24-epi-campesterol, fucosterol, and clionasterol biosynthesis (diatoms) in Thalassiosira pseudonana
Subsystem of phaeogem Thalassiosira pseudonana, a genome-scale metabolic model of Thalassiosira pseudonana. It holds 10 reactions and 11 genes.

- cycloeucalenol → obtusifoliol in the cytosol. Cycloeucalenol lyase (cyclopropane-decyclizing), encoded by THAPSDRAFT_7708.
- obtusifoliol + 3 dioxygen + 3 a reduced [NADPH-hemoprotein reductase] → 4α-methyl-5α-ergosta-8,14,24(28)-trien-3β-ol + formate + 4 H2O + 3 an oxidized [NADPH-hemoprotein reductase] + H+ in the cytosol. obtusifoliol 14-alpha demethylase, encoded by THAPSDRAFT_33926.
- 4α-methyl-5α-ergosta-8,14,24(28)-trien-3β-ol + NADPH + H+ → 4α-methylfecosterol + NADP+ in the cytosol. 4α-methyl-5α-ergosta-8,14,24(28)-trien-3β-ol Δ14 reductase, encoded by (THAPSDRAFT_2186) or (THAPSDRAFT_37430).
- isoavenasterol + 2 a ferrocytochrome b5 + dioxygen + 2 H+ → 5-dehydroisoavenasterol + 2 a ferricytochrome b5 + 2 H2O in the cytosol. RXN-22206, encoded by (THAPS_10850) or (THAPSDRAFT_3126) or (THAPSDRAFT_26467).
- 5-dehydroisoavenasterol + NADPH + H+ → fucosterol + NADP+ in the cytosol. sterol delta7 reductase-like protein, encoded by (THAPSDRAFT_33794) or (THAPSDRAFT_5747).
- NADPH + H+ + fucosterol → clionasterol + NADP+ in the cytosol. RXN-22196, encoded by THAPSDRAFT_2186.
- S-adenosyl-L-methionine + cycloartenol → H+ + S-adenosyl-L-homocysteine + 24-methylenecycloartanol in the cytosol. sterol 24-C-methyltransferase, encoded by (THAPSDRAFT_32029) or (THAPSDRAFT_36203).
- episterol + dioxygen + 2 a ferrocytochrome b5 + 2 H+ → ergosta-5,7,24(28)-trien-3β-ol + 2 H2O + 2 a ferricytochrome b5 in the cytosol. C-5 sterol desaturase, encoded by (THAPS_10850) or (THAPSDRAFT_3126) or (THAPSDRAFT_26467).
- ergosta-5,7,24(28)-trien-3β-ol + NADPH + H+ → chalinasterol + NADP+ in the cytosol. sterol delta7 reductase-like protein, encoded by (THAPSDRAFT_33794) or (THAPSDRAFT_5747).
- chalinasterol + NADPH + H+ → 24-epi-campesterol + NADP+ in the cytosol. RXN-22207, encoded by THAPSDRAFT_2186.